A KEGG organism pathway
Organism: Lactobacillus johnsonii NCC 533 (Prokaryotes > Bacteria > Bacilli > Lactobacillus)
Derived from the reference map by orthology, which does not show that the pathway is active here.

## Reaction sequence 1
1) beta-D-Glucose 6-phosphate <=> D-Glucono-1,5-lactone 6-phosphate. beta-D-Glucose 6-phosphate + NADP+ <=> D-Glucono-1,5-lactone 6-phosphate + NADPH + H+ (R02736, EC 1.1.1.363, 1.1.1.49). Catalysed by glucose-6-phosphate 1-dehydrogenase: LJ_0470. Alternatively: beta-D-Glucose 6-phosphate + NAD+ <=> D-Glucono-1,5-lactone 6-phosphate + NADH + H+ (R10907, EC 1.1.1.363). Catalysed by glucose-6-phosphate 1-dehydrogenase: LJ_0470.
2) D-Glucono-1,5-lactone 6-phosphate <=> 6-Phospho-D-gluconate. D-Glucono-1,5-lactone 6-phosphate + H2O <=> 6-Phospho-D-gluconate (R02035, EC 3.1.1.31). Catalysed by 6-phosphogluconolactonase: LJ_0828.
3) 6-Phospho-D-gluconate <=> D-Ribulose 5-phosphate. 6-Phospho-D-gluconate + NADP+ <=> D-Ribulose 5-phosphate + CO2 + NADPH + H+ (R01528, EC 1.1.1.44). Catalysed by 6-phosphogluconate dehydrogenase: LJ_1852. Alternatively: 6-Phospho-D-gluconate + NAD+ <=> D-Ribulose 5-phosphate + CO2 + NADH + H+ (R10221, EC 1.1.1.343). Catalysed by 6-phosphogluconate dehydrogenase: LJ_1852.

## Reaction sequence 2
1) Acetyl-CoA <=> Acetyl phosphate. Acetyl-CoA + Orthophosphate <=> CoA + Acetyl phosphate (R00230, EC 2.3.1.8). Catalysed by phosphate acetyltransferase: LJ_0884.
2) Acetyl phosphate <=> Acetate. ATP + Acetate <=> ADP + Acetyl phosphate (R00315, EC 2.7.2.1). Catalysed by acetate kinase: LJ_0485, LJ_0912.

## Reaction sequence 3 (genes listed for only part of it)
1) beta-D-Glucose 6-phosphate <=> D-Glucono-1,5-lactone 6-phosphate. Reaction R02736 (LJ_0470), as in step 1 of reaction sequence 1. Alternatively: Reaction R10907 (LJ_0470), as in step 1 of reaction sequence 1.
2) D-Glucono-1,5-lactone 6-phosphate <=> 6-Phospho-D-gluconate. Reaction R02035 (LJ_0828), as in step 2 of reaction sequence 1.
3) 6-Phospho-D-gluconate <=> D-Ribulose 5-phosphate. Reaction R01528 (LJ_1852), as in step 3 of reaction sequence 1. Alternatively: Reaction R10221 (LJ_1852), as in step 3 of reaction sequence 1.
4) D-Ribulose 5-phosphate <=> D-Xylulose 5-phosphate (R01529, EC 5.1.3.1). Catalysed by ribulose-phosphate 3-epimerase: LJ_1535.
5) From the product of step 3: D-Ribulose 5-phosphate <=> D-Ribose 5-phosphate. D-Ribose 5-phosphate <=> D-Ribulose 5-phosphate (R01056, EC 5.3.1.6). Catalysed by ribose 5-phosphate isomerase A: LJ_0798.
6) D-Ribose 5-phosphate + D-Xylulose 5-phosphate <=> Sedoheptulose 7-phosphate + D-Glyceraldehyde 3-phosphate. Sedoheptulose 7-phosphate + D-Glyceraldehyde 3-phosphate <=> D-Ribose 5-phosphate + D-Xylulose 5-phosphate (R01641, EC 2.2.1.1). Catalysed by transketolase: LJ_1266, LJ_1267.
7) Sedoheptulose 7-phosphate + D-Glyceraldehyde 3-phosphate <=> D-Erythrose 4-phosphate + D-Fructose 6-phosphate. Reaction R08575. No gene is listed for this step.
8) D-Erythrose 4-phosphate + D-Xylulose 5-phosphate <=> D-Fructose 6-phosphate + D-Glyceraldehyde 3-phosphate. D-Fructose 6-phosphate + D-Glyceraldehyde 3-phosphate <=> D-Erythrose 4-phosphate + D-Xylulose 5-phosphate (R01067, EC 2.2.1.1). Catalysed by transketolase: LJ_1266, LJ_1267.
9) D-Fructose 6-phosphate <=> alpha-D-Glucose 6-phosphate. alpha-D-Glucose 6-phosphate <=> D-Fructose 6-phosphate (R13199, EC 5.3.1.9). Catalysed by glucose-6-phosphate isomerase: LJ_0924.
10) alpha-D-Glucose 6-phosphate <=> beta-D-Glucose 6-phosphate (R02739, EC 5.3.1.9). Catalysed by glucose-6-phosphate isomerase: LJ_0924.

## Reaction sequence 4 (genes listed for only part of it)
1) CO2 + D-Ribulose 1,5-bisphosphate <=> 3-Phospho-D-glycerate. Reaction R00024. No gene is listed for this step.
2) 3-Phospho-D-glycerate <=> 3-Phospho-D-glyceroyl phosphate. ATP + 3-Phospho-D-glycerate <=> ADP + 3-Phospho-D-glyceroyl phosphate (R01512, EC 2.7.2.3). Catalysed by phosphoglycerate kinase: LJ_0873.
3) 3-Phospho-D-glyceroyl phosphate <=> D-Glyceraldehyde 3-phosphate. D-Glyceraldehyde 3-phosphate + Orthophosphate + NAD+ <=> 3-Phospho-D-glyceroyl phosphate + NADH + H+ (R01061, EC 1.2.1.12). Catalysed by glyceraldehyde 3-phosphate dehydrogenase (phosphorylating): LJ_0872.
4) D-Glyceraldehyde 3-phosphate <=> Glycerone phosphate (R01015, EC 5.3.1.1). Catalysed by triosephosphate isomerase (TIM): LJ_0874.
5) D-Glyceraldehyde 3-phosphate + Glycerone phosphate <=> D-Fructose 1,6-bisphosphate. D-Fructose 1,6-bisphosphate <=> Glycerone phosphate + D-Glyceraldehyde 3-phosphate (R01068, EC 4.1.2.13). Catalysed by fructose-bisphosphate aldolase, class II: LJ_0687.
6) D-Fructose 1,6-bisphosphate <=> D-Fructose 6-phosphate. Reaction R00762. No gene is listed for this step.
7) D-Fructose 6-phosphate + D-Glyceraldehyde 3-phosphate <=> D-Erythrose 4-phosphate + D-Xylulose 5-phosphate. Reaction R01067 (LJ_1266, LJ_1267), as in step 8 of reaction sequence 3.
8) D-Erythrose 4-phosphate + Glycerone phosphate <=> Sedoheptulose 1,7-bisphosphate. Sedoheptulose 1,7-bisphosphate <=> Glycerone phosphate + D-Erythrose 4-phosphate (R01829, EC 4.1.2.13). Catalysed by fructose-bisphosphate aldolase, class II: LJ_0687.
9) From the product of step 7: D-Erythrose 4-phosphate + D-Fructose 6-phosphate <=> Sedoheptulose 7-phosphate + D-Glyceraldehyde 3-phosphate. Reaction R08575. No gene is listed for this step.
10) From the product of step 8: Sedoheptulose 1,7-bisphosphate <=> Sedoheptulose 7-phosphate. Reaction R01845. No gene is listed for this step.
11) Sedoheptulose 7-phosphate + D-Glyceraldehyde 3-phosphate <=> D-Ribose 5-phosphate + D-Xylulose 5-phosphate. Reaction R01641 (LJ_1266, LJ_1267), as in step 6 of reaction sequence 3.
12) D-Ribose 5-phosphate <=> D-Ribulose 5-phosphate. Reaction R01056 (LJ_0798), as in step 5 of reaction sequence 3.
13) From the product of step 11: D-Xylulose 5-phosphate <=> D-Ribulose 5-phosphate. Reaction R01529 (LJ_1535), as in step 4 of reaction sequence 3.
14) D-Ribulose 5-phosphate <=> D-Ribulose 1,5-bisphosphate. Reaction R01523. No gene is listed for this step.

## Reaction sequence 5 (genes listed for only part of it)
1) Phosphoenolpyruvate <=> Oxaloacetate. Orthophosphate + Oxaloacetate <=> H2O + Phosphoenolpyruvate + CO2 (R00345, EC 4.1.1.31). Catalysed by phosphoenolpyruvate carboxylase: LJ_1272, LJ_1273.
2) Oxaloacetate <=> L-Aspartate. Reaction R00355. No gene is listed for this step.
3) L-Aspartate <=> Oxaloacetate. Reaction R00355. No gene is listed for this step.
4) Oxaloacetate <=> Phosphoenolpyruvate. ATP + Oxaloacetate <=> ADP + Phosphoenolpyruvate + CO2 (R00341, EC 4.1.1.49). Catalysed by phosphoenolpyruvate carboxykinase (ATP): LJ_0149.

## Further reactions
  Fumarate <=> (S)-Malate. (S)-Malate <=> Fumarate + H2O (R01082, EC 4.2.1.2). Catalysed by fumarate hydratase, class II: LJ_1405.
  Acetoacetyl-CoA <=> Acetyl-CoA. 2 Acetyl-CoA <=> CoA + Acetoacetyl-CoA (R00238, EC 2.3.1.9). Catalysed by acetyl-CoA C-acetyltransferase: LJ_1609.
  2-Hydroxymuconate <=> gamma-Oxalocrotonate (R03966, EC 5.3.2.6). Catalysed by 4-oxalocrotonate tautomerase: LJ_1560b.
  Acetaldehyde <=> Acetyl-CoA. Acetaldehyde + CoA + NAD+ <=> Acetyl-CoA + NADH + H+ (R00228, EC 1.2.1.10). Catalysed by acetaldehyde dehydrogenase / alcohol dehydrogenase: LJ_1766.
  2-Hydroxy-5-methyl-cis,cis-muconate <=> 2-Oxo-5-methyl-cis-muconate (R05389, EC 5.3.2.6). Catalysed by 4-oxalocrotonate tautomerase: LJ_1560b.
  5-Oxopentanoate <=> Glutarate. 5-Oxopentanoate + NAD+ + H2O <=> Glutarate + NADH + H+ (R02401, EC 1.2.1.20). Catalysed by succinate-semialdehyde dehydrogenase / glutarate-semialdehyde dehydrogenase: LJ_0671.
  Glycine <=> L-Serine. 5,10-Methylenetetrahydrofolate + Glycine + H2O <=> Tetrahydrofolate + L-Serine (R00945, EC 2.1.2.1). Catalysed by glycine hydroxymethyltransferase: LJ_0263.
  D-Glycerate <=> 2-Phospho-D-glycerate. D-Glycerate + ATP <=> 2-Phospho-D-glycerate + ADP (R08572, EC 2.7.1.165). Catalysed by glycerate 2-kinase: LJ_1251.
  2-Phospho-D-glycerate <=> Phosphoenolpyruvate. 2-Phospho-D-glycerate <=> Phosphoenolpyruvate + H2O (R00658, EC 4.2.1.11). Catalysed by enolase 1/2/3: LJ_0875, LJ_1246, LJ_1416.
  Formate + Tetrahydrofolate <=> 10-Formyltetrahydrofolate. Tetrahydrofolate + Formate + ATP <=> ADP + Orthophosphate + 10-Formyltetrahydrofolate (R00943, EC 6.3.4.3). Catalysed by formate--tetrahydrofolate ligase: LJ_1188.
  10-Formyltetrahydrofolate <=> 5,10-Methenyltetrahydrofolate. 5,10-Methenyltetrahydrofolate + H2O <=> 10-Formyltetrahydrofolate + H+ (R01655, EC 3.5.4.9). Catalysed by methylenetetrahydrofolate dehydrogenase (NADP+) / methenyltetrahydrofolate cyclohydrolase: LJ_1215, LJ_1550.
  5,10-Methenyltetrahydrofolate <=> 5,10-Methylenetetrahydrofolate. 5,10-Methylenetetrahydrofolate + NADP+ <=> 5,10-Methenyltetrahydrofolate + NADPH (R01220, EC 1.5.1.5). Catalysed by methylenetetrahydrofolate dehydrogenase (NADP+) / methenyltetrahydrofolate cyclohydrolase: LJ_1215, LJ_1550.
  D-Fructose 6-phosphate <=> D-Fructose 1,6-bisphosphate. ATP + D-Fructose 6-phosphate <=> ADP + D-Fructose 1,6-bisphosphate (R00756, EC 2.7.1.11). Catalysed by 6-phosphofructokinase 1: LJ_1079.
  Pyruvate <=> Phosphoenolpyruvate. ATP + Pyruvate <=> ADP + Phosphoenolpyruvate (R00200, EC 2.7.1.40). Catalysed by pyruvate kinase: LJ_1080.
  Succinate semialdehyde <=> Succinate. Succinate semialdehyde + NAD+ + H2O <=> Succinate + NADH + H+ (R00713, EC 1.2.1.16). Catalysed by succinate-semialdehyde dehydrogenase / glutarate-semialdehyde dehydrogenase: LJ_0671.
  Succinate semialdehyde <=> Succinate. Succinate semialdehyde + NADP+ + H2O <=> Succinate + NADPH + H+ (R00714, EC 1.2.1.16, 1.2.1.79). Catalysed by succinate-semialdehyde dehydrogenase / glutarate-semialdehyde dehydrogenase: LJ_0671.
  D-Fructose 6-phosphate <=> D-Erythrose 4-phosphate. D-Fructose 6-phosphate + Orthophosphate <=> Acetyl phosphate + D-Erythrose 4-phosphate + H2O (R00761, EC 4.1.2.22). Catalysed by xylulose-5-phosphate/fructose-6-phosphate phosphoketolase: LJ_0803.
  D-Ribose 5-phosphate <=> 5-Phospho-alpha-D-ribose 1-diphosphate. ATP + D-Ribose 5-phosphate <=> AMP + 5-Phospho-alpha-D-ribose 1-diphosphate (R01049, EC 2.7.6.1). Catalysed by ribose-phosphate pyrophosphokinase: LJ_0103, LJ_0209.
  L-Serine <=> 5,10-Methylenetetrahydromethanopterin. L-Serine + 5,6,7,8-Tetrahydromethanopterin <=> 5,10-Methylenetetrahydromethanopterin + Glycine + H2O (R09099, EC 2.1.2.1). Catalysed by glycine hydroxymethyltransferase: LJ_0263.
  2-Phospho-D-glycerate <=> 3-Phospho-D-glycerate (R01518, EC 5.4.2.11). Catalysed by 2,3-bisphosphoglycerate-dependent phosphoglycerate mutase: LJ_0164, LJ_0371, LJ_0380, LJ_0712.
  alpha-D-Glucose 6-phosphate <=> beta-D-Fructose 6-phosphate (R02740, EC 5.3.1.9). Catalysed by glucose-6-phosphate isomerase: LJ_0924.
  D-Gluconic acid <=> 6-Phospho-D-gluconate. ATP + D-Gluconic acid <=> ADP + 6-Phospho-D-gluconate (R01737, EC 2.7.1.12). Catalysed by gluconokinase: LJ_0405.
  Ammonia <=> L-Glutamine. ATP + L-Glutamate + Ammonia <=> ADP + Orthophosphate + L-Glutamine (R00253, EC 6.3.1.2). Catalysed by glutamine synthetase: LJ_1614.
  3'-Phosphoadenylyl sulfate <=> Adenylyl sulfate. 3'-Phosphoadenylyl sulfate + H2O <=> Adenylyl sulfate + Orthophosphate (R00508, EC 3.1.3.7). Catalysed by bifunctional oligoribonuclease and PAP phosphatase NrnA: LJ_0472.
  D-Glucose 1-phosphate <=> UDP-glucose. UTP + D-Glucose 1-phosphate <=> Diphosphate + UDP-glucose (R00289, EC 2.7.7.9). Catalysed by UTP--glucose-1-phosphate uridylyltransferase: LJ_1593.
  (R)-Lactate <=> Pyruvate. (R)-Lactate + NAD+ <=> Pyruvate + NADH + H+ (R00704, EC 1.1.1.28). Catalysed by D-lactate dehydrogenase: LJ_0045.
  Ethanol <=> Acetaldehyde. Ethanol + NAD+ <=> Acetaldehyde + NADH + H+ (R00754, EC 1.1.1.1). Catalysed by alcohol dehydrogenase: LJ_1120; acetaldehyde dehydrogenase / alcohol dehydrogenase: LJ_1766.
  D-Fructose 1-phosphate <=> Glycerone phosphate. D-Fructose 1-phosphate <=> Glycerone phosphate + D-Glyceraldehyde (R02568, EC 4.1.2.13). Catalysed by fructose-bisphosphate aldolase, class II: LJ_0687.
  alpha-D-Glucose <=> beta-D-Glucose (R01602, EC 5.1.3.3). Catalysed by aldose 1-epimerase: LJ_0861.
  D-Glucose 1-phosphate <=> alpha-D-Glucose 6-phosphate (R00959, EC 5.4.2.2). Catalysed by phosphoglucomutase: LJ_0862.
  Butanal <=> Butanoyl-CoA. Butanal + CoA + NAD+ <=> Butanoyl-CoA + NADH + H+ (R01172, EC 1.2.1.10). Catalysed by acetaldehyde dehydrogenase / alcohol dehydrogenase: LJ_1766.
  Benzoyl phosphate <=> Benzoate. Benzoyl phosphate + H2O <=> Benzoate + Orthophosphate (R01421, EC 3.6.1.7). Catalysed by acylphosphatase: LJ_1628.
  (S)-Lactate <=> Pyruvate. (S)-Lactate + NAD+ <=> Pyruvate + NADH + H+ (R00703, EC 1.1.1.27). Catalysed by L-lactate dehydrogenase: LJ_0274, LJ_1403, LJ_1742.
  D-Fructose <=> D-Fructose 1-phosphate. Protein N(pi)-phospho-L-histidine + D-Fructose <=> Protein histidine + D-Fructose 1-phosphate (R03232, EC 2.7.1.202). Catalysed by fructose PTS system EIIBC or EIIC component: LJ_0572.
  trans-3-Chloro-2-propene-1-ol <=> trans-3-Chloroallyl aldehyde. trans-3-Chloro-2-propene-1-ol + NAD+ <=> trans-3-Chloroallyl aldehyde + NADH + H+ (R05233, EC 1.1.1.1). Catalysed by alcohol dehydrogenase: LJ_1120; acetaldehyde dehydrogenase / alcohol dehydrogenase: LJ_1766.
  cis-3-Chloro-2-propene-1-ol <=> cis-3-Chloroallyl aldehyde. cis-3-Chloro-2-propene-1-ol + NAD+ <=> cis-3-Chloroallyl aldehyde + NADH + H+ (R05234, EC 1.1.1.1). Catalysed by alcohol dehydrogenase: LJ_1120; acetaldehyde dehydrogenase / alcohol dehydrogenase: LJ_1766.
  1-Hydroxymethylnaphthalene <=> 1-Naphthaldehyde. 1-Hydroxymethylnaphthalene + NAD+ <=> 1-Naphthaldehyde + NADH + H+ (R06917, EC 1.1.1.1). Catalysed by alcohol dehydrogenase: LJ_1120; acetaldehyde dehydrogenase / alcohol dehydrogenase: LJ_1766.
  (2-Naphthyl)methanol <=> 2-Naphthaldehyde. (2-Naphthyl)methanol + NAD+ <=> 2-Naphthaldehyde + NADH + H+ (R06927, EC 1.1.1.1). Catalysed by alcohol dehydrogenase: LJ_1120; acetaldehyde dehydrogenase / alcohol dehydrogenase: LJ_1766.
  scyllo-Inositol <=> 2,4,6/3,5-Pentahydroxycyclohexanone. scyllo-Inositol + NADP+ <=> 2,4,6/3,5-Pentahydroxycyclohexanone + NADPH + H+ (R09954, EC 1.1.1.-). Catalysed by scyllo-inositol 2-dehydrogenase (NADP+): LJ_0160.

Name of this pathway: Microbial metabolism in diverse environments - Lactobacillus johnsonii NCC 533
KEGG pathway ljo01120
Class: Pathway map

## Modules complete in this genome
  Pentose phosphate pathway, oxidative phase, glucose-6P => ribulose-5P (M00006)
  Phosphate acetyltransferase-acetate kinase pathway, acetyl-CoA => acetate (M00579)

## Related pathways
  Glycolysis / Gluconeogenesis; Citrate cycle (TCA cycle); Pentose phosphate pathway; Fructose and mannose metabolism; Purine metabolism; Glycine, serine and threonine metabolism; Lysine biosynthesis; Lysine degradation; Tyrosine metabolism; Benzoate degradation; Pyruvate metabolism; Chloroalkane and chloroalkene degradation; Naphthalene degradation; Glyoxylate and dicarboxylate metabolism; Methane metabolism; Vitamin B6 metabolism; Nicotinate and nicotinamide metabolism
